output (mishakula-group/BioEMMA_article): aromatic biogenic amine degradation (bacteria)
Organism: an organism or community that the file does not name
42 reactions and 11 genes.

reaction | equation | compartment | EC | gene rule | PMID
rxn00196_c0: 2,5-dioxopentanoate:NADP+ 5-oxidoreductase | H2O + NADP + 2,5-Dioxopentanoate <-> 2 H+ + NADPH + 2-Oxoglutarate | cytosol | 1.2.1.3 | BJKHBEAE_00715 or BJKHBEAE_01515 or BJKHBEAE_02900 or BJKHBEAE_02964 or BJKHBEAE_03328 or BJKHBEAE_03393 or BJKHBEAE_03969 or BJKHBEAE_04001 or BJKHBEAE_04169 | -
rxn00506_c0: Acetaldehyde:NAD+ oxidoreductase | H2O + NAD + Acetaldehyde -> 2 H+ + NADH + Acetate | cytosol | 1.2.1.5 | BJKHBEAE_00715 or BJKHBEAE_01515 or BJKHBEAE_02900 or BJKHBEAE_02964 or BJKHBEAE_03328 or BJKHBEAE_03393 or BJKHBEAE_03969 or BJKHBEAE_04001 or BJKHBEAE_04169 | -
rxn00653_c0: 3-aminopropanal:NAD+ oxidoreductase | 2 H+ + NADH + beta-Alanine <-> H2O + NAD + 3-Aminopropanal | cytosol | 1.2.1.19 | BJKHBEAE_00715 or BJKHBEAE_01515 or BJKHBEAE_02900 or BJKHBEAE_02964 or BJKHBEAE_03328 or BJKHBEAE_03393 or BJKHBEAE_03969 or BJKHBEAE_04001 or BJKHBEAE_04169 | -
rxn01286_c0: D-Glyceraldehyde:NAD+ oxidoreductase | H2O + NAD + D-Glyceraldehyde -> 2 H+ + NADH + Glycerate | cytosol | 1.2.1.3 | BJKHBEAE_00715 or BJKHBEAE_01515 or BJKHBEAE_02900 or BJKHBEAE_02964 or BJKHBEAE_03328 or BJKHBEAE_03393 or BJKHBEAE_03969 or BJKHBEAE_04001 or BJKHBEAE_04169 | -
rxn01459_c0: 4-Aminobutyraldehyde:NAD+ oxidoreductase | H2O + NADP + 4-Aminobutanal -> 2 H+ + NADPH + GABA | cytosol | 1.2.1.3 | BJKHBEAE_00715 or BJKHBEAE_01515 or BJKHBEAE_02900 or BJKHBEAE_02964 or BJKHBEAE_03328 or BJKHBEAE_03393 or BJKHBEAE_03969 or BJKHBEAE_04001 or BJKHBEAE_04169 | -
rxn01564_c0: Tryptamine:oxygen oxidoreductase(deaminating)(flavin-containing) | H2O + O2 + Tryptamine -> H2O2 + NH3 + Indoleacetaldehyde | cytosol | 1.4.3.21, 1.4.3.4 | BJKHBEAE_03268 or BJKHBEAE_04002 | -
rxn01937_c0: Indole-3-acetaldehyde:NAD+ oxidoreductase | H2O + NAD + Indoleacetaldehyde <-> 2 H+ + NADH + Indoleacetate | cytosol | 1.2.1.3 | BJKHBEAE_00715 or BJKHBEAE_01515 or BJKHBEAE_02900 or BJKHBEAE_02964 or BJKHBEAE_03328 or BJKHBEAE_03393 or BJKHBEAE_03969 or BJKHBEAE_04001 or BJKHBEAE_04169 | -
rxn01715_c0: Tyramine:oxygen oxidoreductase(deaminating)(flavin-containing) | H2O + O2 + Tyramine -> H2O2 + NH3 + 4-Hydroxyphenylacetaldehyde | cytosol | 1.4.3.21, 1.4.3.4 | BJKHBEAE_03268 or BJKHBEAE_04002 | -
rxn01943_c0: 4-Hydroxyphenylacetaldehyde:NAD+ oxidoreductase | H2O + NAD + 4-Hydroxyphenylacetaldehyde <-> 2 H+ + NADH + 4-Hydroxyphenylacetate | cytosol | 1.2.1.5 | BJKHBEAE_00715 or BJKHBEAE_02900 or BJKHBEAE_03328 or BJKHBEAE_03393 or BJKHBEAE_04001 or BJKHBEAE_04169 | -
rxn01833_c0: Aminoacetone:oxygen oxidoreductase(deaminating)(flavin-containing) | H2O + O2 + Aminoacetone -> H2O2 + NH3 + 2-Oxopropanal | cytosol | 1.4.3.21, 1.4.3.4 | BJKHBEAE_03268 or BJKHBEAE_04002 | -
rxn01836_c0: 4-[(1R)-2-Amino-1-hydroxyethyl]-1,2-benzenediol:oxygen oxidoreductase(deaminating)(flavin-containing) | H2O + O2 + Arterenol -> H2O2 + NH3 + 3,4-Dihydroxymandelaldehyde | cytosol | 1.4.3.21, 1.4.3.4 | BJKHBEAE_03268 or BJKHBEAE_04002 | -
rxn03335_c0: 3,4-Dihydroxymandelaldehyde:NAD+ oxidoreductase | H2O + NAD + 3,4-Dihydroxymandelaldehyde <-> 2 H+ + NADH + Dihydroxymandelic acid | cytosol | 1.2.1.5 | BJKHBEAE_00715 or BJKHBEAE_01515 or BJKHBEAE_02900 or BJKHBEAE_02964 or BJKHBEAE_03328 or BJKHBEAE_03393 or BJKHBEAE_03969 or BJKHBEAE_04001 or BJKHBEAE_04169 | -
rxn01851_c0: 4-aminobutanal:NAD+ 1-oxidoreductase | H2O + NAD + 4-Aminobutanal -> 2 H+ + NADH + GABA | cytosol | 1.2.1.19 | BJKHBEAE_00715 or BJKHBEAE_01515 or BJKHBEAE_02900 or BJKHBEAE_02964 or BJKHBEAE_03328 or BJKHBEAE_03393 or BJKHBEAE_03969 or BJKHBEAE_04001 or BJKHBEAE_04169 | -
rxn01903_c0: Phenethylamine:oxygen oxidoreductase (deaminating) | H2O + O2 + Phenethylamine -> H2O2 + NH3 + alpha-Tolualdehyde | cytosol | 1.4.3.21, 1.4.3.4 | BJKHBEAE_03268 or BJKHBEAE_04002 | -
rxn02081_c0: 5-Hydroxytryptamine:oxygen oxidoreductase(deaminating)(flavin-containing) | H2O + O2 + Serotonin -> H2O2 + NH3 + 5-Hydroxyindoleacetaldehyde | cytosol | 1.4.3.21, 1.4.3.4 | BJKHBEAE_03268 or BJKHBEAE_04002 | -
rxn03354_c0: 5-Hydroxyindoleacetaldehyde:NAD+ oxidoreductase | H2O + NAD + 5-Hydroxyindoleacetaldehyde <-> 2 H+ + NADH + 5-Hydroxyindoleacetate | cytosol | 1.2.1.3 | BJKHBEAE_00715 or BJKHBEAE_01515 or BJKHBEAE_02900 or BJKHBEAE_02964 or BJKHBEAE_03328 or BJKHBEAE_03393 or BJKHBEAE_03969 or BJKHBEAE_04001 or BJKHBEAE_04169 | -
rxn02087_c0: 4-[(1R)-1-Hydroxy-2-(methylamino)ethyl]-1,2-benzenediol:oxygen oxidoreductase(deaminating)(flavin-containing) | H2O + O2 + L-Adrenaline -> H2O2 + 3,4-Dihydroxymandelaldehyde + Methanamine | cytosol | 1.4.3.21, 1.4.3.4 | BJKHBEAE_03268 or BJKHBEAE_04002 | -
rxn02106_c0: 2-Propyn-1-al:NAD+ oxidoreductase | H2O + NAD + 2-Propyn-1-al <-> 2 H+ + NADH + Propynoate | cytosol | 1.2.1.3 | BJKHBEAE_00715 or BJKHBEAE_01515 or BJKHBEAE_02900 or BJKHBEAE_02964 or BJKHBEAE_03328 or BJKHBEAE_03393 or BJKHBEAE_03969 or BJKHBEAE_04001 or BJKHBEAE_04169 | -
rxn02122_c0: D-Glucuronolactone:NAD+ oxidoreductase | 2 H2O + NAD + Glucurone -> 3 H+ + NADH + D-Glucarate | cytosol | 1.2.1.3 | BJKHBEAE_00715 or BJKHBEAE_01515 or BJKHBEAE_02900 or BJKHBEAE_02964 or BJKHBEAE_03328 or BJKHBEAE_03393 or BJKHBEAE_03969 or BJKHBEAE_04001 or BJKHBEAE_04169 | -
rxn02350_c0: 4-Trimethylammoniobutanal:NAD+ 1-oxidoreductase | H2O + NAD + 4-Trimethylammoniobutanal <-> 2 H+ + NADH + gamma-butyrobetaine | cytosol | 1.2.1.3 | BJKHBEAE_00715 or BJKHBEAE_01515 or BJKHBEAE_02900 or BJKHBEAE_02964 or BJKHBEAE_03328 or BJKHBEAE_03393 or BJKHBEAE_03969 or BJKHBEAE_04001 or BJKHBEAE_04169 | -
rxn02729_c0: (S)-Methylmalonate semialdehyde:NAD+ oxidoreductase | H2O + NAD + 3-Oxo-2-methylpropanoate <-> 2 H+ + NADH + Methylmalonate | cytosol | 1.2.1.3 | BJKHBEAE_00715 or BJKHBEAE_01515 or BJKHBEAE_02900 or BJKHBEAE_02964 or BJKHBEAE_03328 or BJKHBEAE_03393 or BJKHBEAE_03969 or BJKHBEAE_04001 or BJKHBEAE_04169 | -
rxn02826_c0: N-Acetylputrescine:oxygen oxidoreductase(deaminating)(flavin-containing) | H2O + O2 + N-Acetylputrescine -> H2O2 + NH3 + N4-Acetylaminobutanal | cytosol | 1.4.3.21, 1.4.3.4 | BJKHBEAE_03268 or BJKHBEAE_04002 | -
rxn03423_c0: N4-Acetylaminobutanal:NAD+ oxidoreductase | H2O + NAD + N4-Acetylaminobutanal <-> 2 H+ + NADH + 4-Acetamidobutanoate | cytosol | 1.2.1.3 | BJKHBEAE_00715 or BJKHBEAE_01515 or BJKHBEAE_02900 or BJKHBEAE_02964 or BJKHBEAE_03328 or BJKHBEAE_03393 or BJKHBEAE_03969 or BJKHBEAE_04001 or BJKHBEAE_04169 | -
rxn02853_c0: Imidazole acetaldehyde:NAD+ oxidoreductase | H2O + NAD + Imidazole acetaldehyde <-> 2 H+ + NADH + 4-Imidazoleacetate | cytosol | 1.2.1.3 | BJKHBEAE_00715 or BJKHBEAE_01515 or BJKHBEAE_02900 or BJKHBEAE_02964 or BJKHBEAE_03328 or BJKHBEAE_03393 or BJKHBEAE_03969 or BJKHBEAE_04001 or BJKHBEAE_04169 | -
rxn02993_c0: 4-(2-Aminoethyl)-1,2-benzenediol:oxygen oxidoreductase(deaminating)(flavin-containing) | H2O + O2 + Dopamine -> H2O2 + NH3 + Protocatechuatealdehyde | cytosol | 1.4.3.21, 1.4.3.4 | BJKHBEAE_03268 or BJKHBEAE_04002 | -
rxn02364_c0: 3,4-Dihydroxyphenylacetaldehyde:NAD+ oxidoreductase | H2O + NAD + Protocatechuatealdehyde <-> 2 H+ + NADH + Homoprotocatechuate | cytosol | 1.2.1.5 | BJKHBEAE_00715 or BJKHBEAE_01515 or BJKHBEAE_02900 or BJKHBEAE_02964 or BJKHBEAE_03328 or BJKHBEAE_03393 or BJKHBEAE_03969 or BJKHBEAE_04001 or BJKHBEAE_04169 | -
rxn03106_c0: 3alpha,7alpha-Dihydroxy-5beta-cholestan-26-al:NAD+ oxidoreductase | H2O + NAD + 3alpha,7alpha-Dihydroxy-5beta-cholestan-26-al <-> 2 H+ + NADH + 3alpha,7alpha-Dihydroxy-5beta-cholestanate | cytosol | 1.2.1.3 | BJKHBEAE_00715 or BJKHBEAE_01515 or BJKHBEAE_02900 or BJKHBEAE_02964 or BJKHBEAE_03328 or BJKHBEAE_03393 or BJKHBEAE_03969 or BJKHBEAE_04001 or BJKHBEAE_04169 | -
rxn03195_c0: N-Methylhistamine:oxygen oxidoreductase (deaminating) (copper-containing) | H2O + O2 + 3-Methylhistamine -> H2O2 + NH3 + Methylimidazoleacetaldehyde | cytosol | 1.4.3.21, 1.4.3.4 | BJKHBEAE_03268 or BJKHBEAE_04002 | -
rxn03342_c0: 3-Methoxytyramine:oxygen oxidoreductase (deaminating) (copper-containing) | H2O + O2 + 3-Methoxytyramine -> H2O2 + NH3 + 3-Methoxy-4-hydroxyphenylacetaldehyde | cytosol | 1.4.3.21, 1.4.3.4 | BJKHBEAE_03268 or BJKHBEAE_04002 | -
rxn03345_c0: L-Normetanephrine:oxygen oxidoreductase (deaminating) (copper-containing) | H2O + O2 + L-Normetanephrine -> H2O2 + NH3 + 3-Methoxy-4-hydroxyphenylglycolaldehyde | cytosol | 1.4.3.21, 1.4.3.4 | BJKHBEAE_03268 or BJKHBEAE_04002 | -
rxn03343_c0: 3-Methoxy-4-hydroxyphenylglycolaldehyde:NAD+ oxidoreductase | H2O + NAD + 3-Methoxy-4-hydroxyphenylglycolaldehyde <-> 2 H+ + NADH + Vanillylmandelic acid | cytosol | 1.2.1.5 | BJKHBEAE_00715 or BJKHBEAE_01515 or BJKHBEAE_02900 or BJKHBEAE_02964 or BJKHBEAE_03328 or BJKHBEAE_03393 or BJKHBEAE_03969 or BJKHBEAE_04001 or BJKHBEAE_04169 | -
rxn03346_c0: L-Metanephrine:oxygen oxidoreductase (deaminating) (flavin-containing) | H2O + O2 + L-Metanephrine -> H2O2 + Methanamine + 3-Methoxy-4-hydroxyphenylglycolaldehyde | cytosol | 1.4.3.21, 1.4.3.4 | BJKHBEAE_03268 or BJKHBEAE_04002 | -
rxn03358_c0: 3-Hydroxykynurenamine:oxygen oxidoreductase(deaminating)(flavin-containing) | O2 + 3-Hydroxykynurenamine -> H2O2 + NH3 + Quinoline-4,8-diol | cytosol | 1.4.3.21, 1.4.3.4 | BJKHBEAE_03268 or BJKHBEAE_04002 | -
rxn03359_c0: 5-Hydroxykynurenamine:oxygen oxidoreductase(deaminating)(flavin-containing) | O2 + 5-Hydroxykynurenamine -> H2O2 + NH3 + Quinoline-4,6-diol | cytosol | 1.4.3.21, 1.4.3.4 | BJKHBEAE_03268 or BJKHBEAE_04002 | -
rxn03598_c0: Chloroacetaldehyde:NAD+ oxidoreductase | H2O + NAD + 2-Chloroethanal <-> 2 H+ + NADH + Chloroacetic acid | cytosol | 1.2.1.4 | BJKHBEAE_00715 or BJKHBEAE_01515 or BJKHBEAE_02900 or BJKHBEAE_02964 or BJKHBEAE_03328 or BJKHBEAE_03393 or BJKHBEAE_03969 or BJKHBEAE_04001 or BJKHBEAE_04169 | -
rxn04234_c0: Aldehyde:NAD+ oxidoreductase | H2O + NAD + Perillaldehyde <-> 2 H+ + NADH + Perillic acid | cytosol | 1.2.1.3 | BJKHBEAE_00715 or BJKHBEAE_01515 or BJKHBEAE_02900 or BJKHBEAE_02964 or BJKHBEAE_03328 or BJKHBEAE_03393 or BJKHBEAE_03969 or BJKHBEAE_04001 or BJKHBEAE_04169 | -
rxn09975_c0: 1-octanal dehydrogenase (NAD+) | H2O + NAD + octanal <-> 2 H+ + NADH + octanoate | cytosol | 1.2.1.3 | BJKHBEAE_00715 or BJKHBEAE_01515 or BJKHBEAE_02900 or BJKHBEAE_02964 or BJKHBEAE_03328 or BJKHBEAE_03393 or BJKHBEAE_03969 or BJKHBEAE_04001 or BJKHBEAE_04169 | -
rxn19124_c0: fatty aldehyde dehydrogenase | H2O + NAD + 1-Octanal <-> 2 H+ + NADH + octanoate | cytosol | 1.2.1.3 | BJKHBEAE_00715 or BJKHBEAE_01515 or BJKHBEAE_02900 or BJKHBEAE_02964 or BJKHBEAE_03328 or BJKHBEAE_03393 or BJKHBEAE_03969 or BJKHBEAE_04001 or BJKHBEAE_04169 | -
rxn11875_c0: didemethylcitalopram:oxygen oxidoreductase(deaminating)(flavin-containing) | H2O + O2 + Didemethylcitalopram -> H2O2 + NH3 + Citalopram aldehyde | cytosol | 1.4.3.21, 1.4.3.4 | BJKHBEAE_03268 or BJKHBEAE_04002 | -
rxn12038_c0: Citalopram:oxygen oxidoreductase(deaminating)(flavin-containing) | H2O + O2 + Citalopram -> H2O2 + Citalopram aldehyde + (CH3)2NH | cytosol | 1.4.3.21, 1.4.3.4 | BJKHBEAE_03268 or BJKHBEAE_04002 | -
rxn12039_c0: Demethylcitalopram:oxygen oxidoreductase(deaminating)(flavin-containing) | H2O + O2 + Demethylcitalopram -> H2O2 + Methanamine + Citalopram aldehyde | cytosol | 1.4.3.21, 1.4.3.4 | BJKHBEAE_03268 or BJKHBEAE_04002 | -
rxn33160_c0: 3-Butyn-1-al:NAD+ oxidoreductase | H2O + NAD + 3-Butyn-1-al <-> 2 H+ + NADH + 3-Butynoate | cytosol | 1.2.1.3 | BJKHBEAE_00715 or BJKHBEAE_01515 or BJKHBEAE_02900 or BJKHBEAE_02964 or BJKHBEAE_03328 or BJKHBEAE_03393 or BJKHBEAE_03969 or BJKHBEAE_04001 or BJKHBEAE_04169 | -